Organism: Bos taurus
Category: Metabolite Pathway / Metabolic

Description:
A triglyceride (TG, triacylglycerol, TAG, or triacylglyceride) is an ester derived from glycerol and three fatty acids. Triglycerides are the main constituents of body fat in humans and other animals, as well as vegetable fat. They are also present in the blood to enable the bidirectional transference of adipose fat and blood glucose from the liver, and are a major component of human skin oils (Wikipedia). De novo biosynthesis of triglycerides is also known as the phosphatidic acid pathway, and it is mainly associated with the liver and adipose tissue. All membrane-localized enzymes are coloured dark green in the image. First, dihydroxyacetone phosphate (or glycerone phosphate) from glycolysis is used by the cytosolic enzyme glycerol-3-phosphate dehydrogenase [NAD(+)] to synthesize sn-glycerol 3-phosphate. Second, the mitochondrial outer membrane enzyme glycerol-3-phosphate acyltransferase esterifies an acyl-group to the sn-1 position of sn-glycerol 3-phosphate to form 1-acyl-sn-glycerol 3-phosphate (lysophosphatidic acid or LPA). The next three steps are localized to the endoplasmic reticulum membrane. The enzyme 1-acyl-sn-glycerol-3-phosphate acyltransferase converts LPA into phosphatidic acid (1,2-diacyl-sn-glycerol 3-phosphate) by esterifying an acyl-group to the sn-2 position of the glycerol backbone. Next, magnesium-dependent phosphatidate phosphatase catalyzes the conversion of phosphatidic acid into diacylglycerol. Last, the enzyme diacylglycerol O-acyltransferase synthesizes triacylglycerol from diacylglycerol and a fatty acyl-CoA.

Proteins:
Glycerol-3-phosphate dehydrogenase [NAD(+)], cytoplasmic (GPD1, Q5EA88); Dihydroxyacetone phosphate acyltransferase (GNPAT, A4IF87); Lipin 1 (LPIN1, E1BPE8); Diacylglycerol O-acyltransferase 1 (DGAT1, Q8MK44); 1-acyl-sn-glycerol-3-phosphate acyltransferase alpha (AGPAT1, Q95JH2)

Metabolites:
Coenzyme A; DG(18:3(6Z,9Z,12Z)/24:0/0:0); Dihydroxyacetone phosphate; Glycerol 3-phosphate; Hydrogen Ion; LPA(18:3(6Z,9Z,12Z)/0:0); NAD; NADH; PA(18:3(6Z,9Z,12Z)/24:0); Phosphate; TG(18:3(6Z,9Z,12Z)/24:0/24:0); Tetracosanoyl-CoA; Water; gamma-Linolenoyl-CoA

Reactions and transport:
1. NADH + Dihydroxyacetone phosphate + Hydrogen Ion => NAD + Glycerol 3-phosphate; catalysed by Glycerol-3-phosphate dehydrogenase [NAD(+)], cytoplasmic (GPD1)
2. gamma-Linolenoyl-CoA + Glycerol 3-phosphate => Coenzyme A + LPA(18:3(6Z,9Z,12Z)/0:0); catalysed by Dihydroxyacetone phosphate acyltransferase (GNPAT)
3. Transport: LPA(18:3(6Z,9Z,12Z)/0:0) [Mitochondrial Outer Membrane] => LPA(18:3(6Z,9Z,12Z)/0:0) [Endoplasmic Reticulum Membrane]
4. Tetracosanoyl-CoA + LPA(18:3(6Z,9Z,12Z)/0:0) => Coenzyme A + PA(18:3(6Z,9Z,12Z)/24:0); catalysed by 1-acyl-sn-glycerol-3-phosphate acyltransferase alpha (AGPAT1)
5. Water + PA(18:3(6Z,9Z,12Z)/24:0) => DG(18:3(6Z,9Z,12Z)/24:0/0:0) + Phosphate; catalysed by Lipin 1 (LPIN1)
6. Tetracosanoyl-CoA + DG(18:3(6Z,9Z,12Z)/24:0/0:0) => Coenzyme A + TG(18:3(6Z,9Z,12Z)/24:0/24:0); catalysed by Diacylglycerol O-acyltransferase 1 (DGAT1)

Linked pathways:
Glycolysis via Dihydroxyacetone phosphate

References:
PMID 8944226, PMID 16305752, PMID 11860120, PMID 19393038, PMID 11827942, PMID 12077321

Pathway: De Novo Triacylglycerol Biosynthesis TG(18:3(6Z,9Z,12Z)/24:0/24:0) (SMP0075818, PW076834)